Carbohydrates and related molecules in an organism or community that the file does not name
Subsystem of F2R14 (sirno/niche_expansion_data), a genome-scale metabolic model of an organism or community that the file does not name. It holds 12 reactions and 9 genes.
The model file names no subsystems; reactions are grouped by the subsystem or pathway that their identifiers have in BiGG, VMH, KEGG or MetaCyc, so a group may be only a fragment of its pathway.

1. Aldehyde dehydrogenase  propanal  NAD (ALDD3)
   H2O + NAD+ + Propanal => 2 H+ + NADH + Propionate (n-C3:0)  (cytosol)
   Genes: SEED_fig_6666666_304703_peg_541

2. Aldehyde dehydrogenase  aminoacetaldehyde  NAD (ALDD31_1)
   H2O + NAD+ + Aminoacetaldehyde => Glycine + H+ + NADH  (cytosol)
   Genes: SEED_fig_6666666_304703_peg_541

3. Aldehyde dehydrogenase  hexanal  NAD (ALDD6), EC 1.2.1.3, 1.2.1.36, 1.2.1.48
   H2O + NAD+ + Hexanal => 2 H+ + Hexanoate (n-C6:0) + NADH  (cytosol)
   Genes: SEED_fig_6666666_304703_peg_541

4. FORAMD, EC 3.5.1.49
   H2O + Formamide => Formate + Ammonium  (cytosol)
   Genes: SEED_fig_6666666_304703_peg_2990

5. Galactarate dehydratase (GALCTD_1), EC 4.2.1.42
   D Galactarate => H2O + 5 Dehydro 4 deoxy D glucarate  (cytosol)
   Genes: SEED_fig_6666666_304703_peg_1061

6. 5 dehydro 4 deoxyglucarate aldolase (GLCRAL_1), EC 4.1.2.20
   5 Dehydro 4 deoxy D glucarate => Pyruvate + 2 Hydroxy 3 oxopropanoate  (cytosol)

7. 2 hydroxy 3 oxopropionate reductase  NAD (HOXPRx), EC 1.1.1, 1.1.1.60
   (R)-Glycerate + NAD+ <=> H+ + NADH + 2 Hydroxy 3 oxopropanoate  (cytosol)
   Genes: SEED_fig_6666666_304703_peg_1312

8. Inositol catabolic reactions  lumped (INSCR)
   ATP + 2-Inosose => ADP + Dihydroxyacetone phosphate + 2 H+ + Malonate semialdehyde  (cytosol)
   Genes: SEED_fig_6666666_304703_peg_3457 and SEED_fig_6666666_304703_peg_3458 and SEED_fig_6666666_304703_peg_3459

9. Methyl cis aconitase (MCA)
   2-Methylcitrate <=> Methylisocitrate  (cytosol)

10. Maltodextrin glucosidase  dextrin (MLTG6)
   2 H2O + Dextrin => 2 D-Glucose  (cytosol)
   Genes: SEED_fig_6666666_304703_peg_1801

11. Salicin 6 phosphate glucohydrolase (S6PG), EC 3.2.1.86
   H2O + Salicin 6-phosphate => D-Glucose 6-phosphate + 2 Hydroxymethyl phenol  (cytosol)

12. Tartrate decarboxylase (TARTDC), EC 4.1.1.73
   H+ + L-tartrate => CO2 + (R)-Glycerate  (cytosol)
   Genes: SEED_fig_6666666_304703_peg_749